Exopolysaccharide biosynthesis - Campylobacter lari RM16701
KEGG pathway clr00543
Organism: Campylobacter lari RM16701 (Prokaryotes > Bacteria > Campylobacterota > Campylobacter)
Projected from a reference pathway through KEGG orthologs, so not all of it need apply to this organism.
Class: Metabolism > Glycan biosynthesis and metabolism

Extracellular polysaccharides or exopolysaccharides (EPS) are diverse macromolecules synthesized by microorganisms and secreted into the surrounding environment. Major parts of biofilms for bacterial communities are formed by exopolysaccharides, such as colonic acid, alginate, Psl polysaccharide, poly-N-acetyl-glucosamine and vibrio polysaccharide. Other examples of EPSs include amylovoran and stewartan in plant-pathogenic bacteria, as well as industrially used xanthan.

Genes:
* cysE (UPTC16701_0761): serine O-acetyltransferase [K00640; EC 2.3.1.30]
